One subsystem of AGORA2 Enterococcus faecium EnGen0319, a genome-scale metabolic model of Enterococcus faecium EnGen0319, version 2.01: 9 reactions and 12 genes.

reaction | equation | compartment | EC | gene rule | PMID
Citrate Lyase | Citrate => Acetate + Oxaloacetate | cytosol | 4.1.3.6 | UKK_RS09645 or UKK_RS09640 or UKK_RS09650 | -
Malate Dehydrogenase | L-malate + NAD+ <=> H+ + NADH + Oxaloacetate | cytosol | 1.1.1.299, 1.1.1.37 | 1158649.3.1623_38.peg or 1158649.3.2321_38.peg | -
ITP oxaloacetate carboxy lyase adding ITP phosphoenolpyruvate forming, irreversible | ITP(3-) + Oxaloacetate => CO2 + IDP(3-) + Phosphoenolpyruvate | cytosol | - | UKK_RS07265 or WP_002348739.1 | -
phosphoenolpyruvate carboxykinase | ATP + Oxaloacetate => ADP + CO2 + Phosphoenolpyruvate | cytosol | 4.1.1.49 | 1158649.3.525_20.peg | -
malic enzyme (NAD) | L-malate + NAD+ => CO2 + NADH + Pyruvate | cytosol | 1.1.1.38 | UKK_RS13975 or WP_002296476.1 | -
fumarate reductase | Fumarate + Menaquinol 8 => Menaquinone 8 + Succinate | cytosol | 1.3.99.1 | 1158649.3.698_22.peg | -
succinate dehydrogenase | FAD + Succinate <=> FADH2 + Fumarate | cytosol | 1.3.5.2 | UKK_RS07245 | -
fumarate reductase | 2-Demethylmenaquinol 8 + Fumarate => 2-Demethylmenaquinone 8 + Succinate | cytosol | 1.3.99.1 | 1158649.3.698_22.peg | -
fumarate reductase | Fumarate + Ubiquinol-8 => Ubiquinone-8 + Succinate | cytosol | 1.3.99.1 | - | -

Subsystem: Citric acid cycle